Valine, leucine and isoleucine biosynthesis in Faecalibacterium prausnitzii 2 (metagenomic species pangenome msp_0893)
Subsystem of Gut microbiome atlas model msp_0893, a genome-scale metabolic model of Faecalibacterium prausnitzii 2 (metagenomic species pangenome msp_0893). It holds 12 reactions.
The model file names no subsystems; reactions are grouped by the subsystem or pathway that their identifiers have in BiGG, VMH, KEGG or MetaCyc, so a group may be only a fragment of its pathway.

- NADH + CO2 + 2-Oxobutyrate <=> NAD + D-erythro-3-Methylmalate in the cytosol. rxn00735 (EC 1.1.1.85), no gene assigned.
- H2O + Citraconate <=> D-erythro-3-Methylmalate in the cytosol. rxn02751, no gene assigned.
- H2O + Acetyl-CoA + 3-Methyl-2-oxobutanoate => CoA + H+ + 2-Isopropylmalate in the cytosol. 3-Carboxy-3-hydroxy-4-methylpentanoate 3-methyl-2-oxobutanoate-lyase (EC 2.3.3.13, 4.1.3.12), no gene assigned.
- 2-Isopropylmalate <=> H2O + 2-Isopropylmaleate in the cytosol. 2-Isopropylmalate hydro-lyase (EC 4.2.1.33), no gene assigned.
- 3-Isopropylmalate <=> H2O + 2-Isopropylmaleate in the cytosol. 3-Isopropylmalate hydro-lyase (EC 4.2.1.33), no gene assigned.
- D-Citramalate <=> H2O + Citraconate in the cytosol. (R)-2-Methylmalate hydro-lyase (EC 4.2.1.35), no gene assigned.
- NAD + 3-Isopropylmalate <=> NADH + H+ + 2-isopropyl-3-oxosuccinate in the cytosol. 3-Isopropylmalate:NAD+ oxidoreductase (EC 1.1.1.85), no gene assigned.
- NADPH + H+ + 2-Oxo-3-hydroxyisovalerate => NADP + 2,3-Dihydroxy-isovalerate in the cytosol. (R)-2,3-Dihydroxy-3-methylbutanoate:NADP+ oxidoreductase (EC 1.1.1.86), no gene assigned.
- Pyruvate + H+ + 2-Oxobutyrate => CO2 + 2-Aceto-2-hydroxybutanoate in the cytosol. 2-aceto-2-hydroxybutanoate synthase (EC 4.1.3.18), no gene assigned.
- 2-Aceto-2-hydroxybutanoate <=> (R)-3-Hydroxy-3-methyl-2-oxopentanoate in the cytosol. (S)-2-Aceto-2-hydroxybutanoate:NADP+ oxidoreductase (isomerizing) (EC 1.1.1.86, 5.4.99.3), no gene assigned.
- NADPH + H+ + (R)-3-Hydroxy-3-methyl-2-oxopentanoate => NADP + 2,3-Dihydroxy-3-methylvalerate in the cytosol. (R)-2,3-Dihydroxy-3-methylpentanoate:NADP+ oxidoreductase (EC 1.1.1.86), no gene assigned.
- 2,3-Dihydroxy-3-methylvalerate => H2O + 3MOP in the cytosol. (R)-2,3-Dihydroxy-3-methylpentanoate hydro-lyase (EC 4.2.1.9), no gene assigned.